Valine, leucine, and isoleucine metabolism in Staphylococcus aureus M1224
Subsystem of AGORA2 Staphylococcus aureus M1224, a genome-scale metabolic model of Staphylococcus aureus M1224, version 2.01. It holds 33 reactions and 26 genes.

1. (S)-2-methylbutanoyl-CoA:enzyme N6-(dihydrolipoyl)lysine S-(2-methylbutanoyl)transferase (2MEBCOADH), EC 2.3.1.168
   2-methylbutanoyl-CoA(4-) + dihydrolipoamide <=> S-(2-Methylbutanoyl)-dihydrolipoamide + CoA  (cytosol)
   Genes: WWC_RS11235

2. 3-methylbutanoyl-CoA:enzyme N6-(dihydrolipoyl)lysine (3MEBCOADH), EC 2.3.1.168
   dihydrolipoamide + Isovaleryl-CoA <=> S-(2-Methylbutanoyl)-dihydrolipoamide + CoA  (cytosol)
   Genes: WWC_RS11235

3. LPAMMBT2, EC 1.2.4.4
   2-Methyl-1-hydroxybutyl-TPP + lipoamide <=> S-(2-Methylbutanoyl)-dihydrolipoamide + Thiamine diphosphate  (cytosol)
   Genes: WWC_RS11245 and WWC_RS11240

4. Branched-chain alpha-keto acid dehydrogenase, E1 component, beta subunit (EC 1.2.4.4) (3MOBDC2)
   3-methyl-2-oxobutanoate + H+ + Thiamine diphosphate => 2-Methyl-1-hydroxypropyl-TPP + CO2  (cytosol)
   Genes: WWC_RS11240 and WWC_RS11245

5. LPAMMPT, EC 1.2.4.4
   2-Methyl-1-hydroxypropyl-TPP + lipoamide <=> S-(2-Methylpropanoyl)-dihydrolipoamide + Thiamine diphosphate  (cytosol)
   Genes: WWC_RS11240 and WWC_RS11245

6. 2-methylpropanoyl-coa[c]:enzyme N6-(dihydrolipoyl)lysine (DHLCOALT), EC 2.3.1.168
   dihydrolipoamide + isobutyryl-CoA(4-) <=> S-(2-Methylpropanoyl)-dihydrolipoamide + CoA  (cytosol)
   Genes: WWC_RS11235

7. 3 methyl 2 oxopentanoate decarboxylase (3MOPDC2), EC 1.2.4.4
   3-methyl-2-oxopentanoate + H+ + Thiamine diphosphate => 2-Methyl-1-hydroxybutyl-TPP + CO2  (cytosol)
   Genes: WWC_RS11245 and WWC_RS11240

8. 4-methyl-2-oxopentanoate decarboxylase (4MOPDC2), EC 1.2.4.4
   4-methyl-2-oxopentanoate + H+ + Thiamine diphosphate => 3-Methyl-1-hydroxybutyl-TPP + CO2  (cytosol)
   Genes: WWC_RS11240 and WWC_RS11245

9. LPAMMBT, EC 1.2.4.4
   3-Methyl-1-hydroxybutyl-TPP + lipoamide <=> S-(3-Methylbutanoyl)-dihydrolipoamide + Thiamine diphosphate  (cytosol)
   Genes: WWC_RS11245 and WWC_RS11240

10. (S)-2-Aceto-2-hydroxybutanoate pyruvate-lyase (carboxylating) (ACHBPL), EC 2.2.1.6
   2-Oxobutanoate + Hydroxy ethyl Thiamin diphosphate <=> (S)-2-Aceto-2-hydroxybutanoate + Thiamine diphosphate  (cytosol)
   Genes: 1169269.3.1941_6.peg or 1169269.3.1942_7.peg

11. (S)-2-Aceto-2-hydroxybutanoate isomerase (2AHBUTI), EC 1.1.1.86, 5.4.99.3
   (S)-2-Aceto-2-hydroxybutanoate <=> (R)-3-Hydroxy-3-methyl-2-oxopentanoate  (cytosol)
   Genes: WWC_RS14005

12. (R)-2,3-Dihydroxy-3-methylpentanoate:NADP+ oxidoreductase (23DHMPO), EC 1.1.1.86
   (R)-2,3-Dihydroxy-3-methylpentanoate + NADP+ <=> (R)-3-Hydroxy-3-methyl-2-oxopentanoate + H+ + NADPH  (cytosol)
   Genes: WWC_RS14005

13. ketol-acid reductoisomerase (2-Acetolactate) (KARA2), EC 1.1.1.86
   (S)-2-Aceto-2-hydroxybutanoate + H+ + NADPH <=> (R)-2,3-Dihydroxy-3-methylpentanoate + NADP+  (cytosol)
   Genes: 1169269.3.1943.peg

14. Dihydroxy-acid dehydratase (2,3-dihydroxy-3-methylpentanoate) (DHAD2), EC 4.2.1.9
   (R)-2,3-Dihydroxy-3-methylpentanoate => 3-methyl-2-oxopentanoate + H2O  (cytosol)
   Genes: 1169269.3.1940.peg

15. Isoleucine Transaminase (ILETA), EC 2.6.1.42
   2-Oxoglutarate + L-isoleucine <=> 3-methyl-2-oxopentanoate + L-glutamate  (cytosol)
   Genes: 1169269.3.473_18.peg

16. Leucine Transaminase (LEUTA), EC 2.6.1.42, 2.6.1.6, 2.6.1.67
   2-Oxoglutarate + L-leucine <=> 4-methyl-2-oxopentanoate + L-glutamate  (cytosol)
   Genes: 1169269.3.473_18.peg

17. Valine Transaminase (VALTA), EC 2.6.1.42, 2.6.1.6
   2-Oxoglutarate + L-valine <=> 3-methyl-2-oxobutanoate + L-glutamate  (cytosol)
   Genes: 1169269.3.473_18.peg

18. 3-methyl-2-oxobutanoate synthase (3MOBS), EC 2.3.3.13, 4.1.3.12
   3-Carboxy-3-hydroxy-4-methylpentanoate + CoA + H+ <=> 3-methyl-2-oxobutanoate + Acetyl-CoA + H2O  (cytosol)
   Genes: 1169269.3.1944.peg

19. pyruvatethiamin diphosphate acetaldehydetransferase (ACLS_a), EC 2.2.1.6
   H+ + Pyruvate + Thiamine diphosphate => CO2 + Hydroxy ethyl Thiamin diphosphate  (cytosol)
   Genes: WWC_RS04750 or (WWC_RS13995 and WWC_RS14000) or WWC_RS14920 or (WWC_RS09025 and WWC_RS09020)

20. 2-Acetolactate pyruvate-lyase (carboxylating) (ACLS_b), EC 2.2.1.6
   (S)-2-Acetolactate + Thiamine diphosphate <=> Hydroxy ethyl Thiamin diphosphate + Pyruvate  (cytosol)
   Genes: 1169269.3.1941_6.peg or 1169269.3.1942_7.peg

21. Lipoamide synthase (LPAMS), EC 1.2.4.1
   S-Acetyldihydrolipoamide + Thiamine diphosphate => Hydroxy ethyl Thiamin diphosphate + lipoamide  (cytosol)
   Genes: WWC_RS09025 and WWC_RS09020

22. (S)-2-methylbutanoyl-CoA:oxygen 2,3-oxidoreductase (ACOAD20), EC 1.3.8.1
   2 2-methylbutanoyl-CoA(4-) + O2 => 2 2-methylcrotonoyl-CoA(4-) + 2 H2O  (cytosol)
   Genes: WWC_RS04685 or WWC_RS15285

23. dihydroxy-acid dehydratase (2,3-dihydroxy-3-methylbutanoate) (DHAD1), EC 4.2.1.9
   (R)-2,3-Dihydroxy-3-methylbutanoate => 3-methyl-2-oxobutanoate + H2O  (cytosol)
   Genes: 1169269.3.1940.peg

24. 3 hydroxyisobutyrate dehydrogenase (HIBD), EC 1.1.1.31
   3-hydroxy-2-methylpropanoate + NAD+ => 2-methyl-3-oxopropanoate + H+ + NADH  (cytosol)
   Genes: WWC_RS04965 or WWC_RS15590

25. (2R,3S)-3-methylmalate:NAD+ oxidoreductase (IPMD2)
   D-erythro-3-Methylmalate + NAD+ => 2-Oxobutanoate + CO2 + NADH  (cytosol)
   Genes: 1169269.3.1945.peg

26. 3-isopropylmalate dehydrogenase (EC 1.1.1.85) (IPMDr)
   3-Carboxy-2-hydroxy-4-methylpentanoate + NAD+ <=> 3-Carboxy-4-methyl-2-oxopentanoate + H+ + NADH  (cytosol)
   Genes: 1169269.3.1945.peg

27. 2-Oxo-4-methyl-3-carboxypentanoate decarboxylation (OMCDC), EC 1.1.1.85
   3-Carboxy-4-methyl-2-oxopentanoate + H+ => 4-methyl-2-oxopentanoate + CO2  (cytosol)

28. 3-isopropylmalate dehydratase (IPPMIa), EC 4.2.1.33
   3-Carboxy-2-hydroxy-4-methylpentanoate <=> 2-Isopropylmaleate + H2O  (cytosol)
   Genes: 1169269.3.1946_15.peg or 1169269.3.1947_16.peg

29. 2-isopropylmalate hydratase (IPPMIb), EC 4.2.1.33
   2-Isopropylmaleate + H2O <=> 3-Carboxy-3-hydroxy-4-methylpentanoate  (cytosol)
   Genes: 1169269.3.1946_15.peg or 1169269.3.1947_16.peg

30. ketol-acid reductoisomerase (2,3-dihydroxy-3-methylbutanoate) (KARA1), EC 1.1.1.86
   (R)-2,3-Dihydroxy-3-methylbutanoate + NADP+ <=> (S)-2-Acetolactate + H+ + NADPH  (cytosol)
   Genes: 1169269.3.1943.peg

31. (S)-2-Acetolactate isomerase (ALACI), EC 5.4.99.3, 1.1.1.86
   (S)-2-Acetolactate <=> 2-Oxo-3-hydroxyisovalerate  (cytosol)
   Genes: 1169269.3.1943.peg

32. ketol-acid reductoisomerase (2,3-dihydroxy-3-methylbutanoate) (KARA3), EC 1.1.1.86
   (R)-2,3-Dihydroxy-3-methylbutanoate + NADP+ <=> 2-Oxo-3-hydroxyisovalerate + H+ + NADPH  (cytosol)
   Genes: 1169269.3.1943.peg

33. 2-Methylacetyl-CoA thiolase (MACCOAT), EC 2.3.1.16
   2-methylacetoacetyl-CoA(4-) + CoA => Acetyl-CoA + Propanoyl-CoA  (cytosol)
   Genes: WWC_RS04960 or WWC_RS05545 or WWC_RS06725